sucrose degradation IV (sucrose phosphorylase) in an organism or community that the file does not name
Subsystem of GCA_013009555.1 (dienerlab/2026_strain_course), a genome-scale metabolic model of an organism or community that the file does not name. It holds 12 reactions and 5 genes.

reaction | equation | compartment | EC | gene rule | PMID
rxn00547_c0: ATP:D-fructose 6-phosphotransferase | ATP + D-Fructose -> H+ + ADP + D-fructose-6-phosphate | cytosol | 2.7.1.1, 2.7.1.2 | CP046176_1_3440 | -
rxn00558_c0: D-glucose-6-phosphate aldose-ketose-isomerase | D-glucose-6-phosphate <-> D-fructose-6-phosphate | cytosol | 5.3.1.9 | CP046176_1_3127 or CP046176_1_4494 or CP046176_1_523 | -
rxn02380_c0: beta-D-Glucose 6-phosphate ketol-isomerase | beta-D-Glucose 6-phosphate <-> D-fructose-6-phosphate | cytosol | 5.3.1.9 | CP046176_1_3127 or CP046176_1_4494 or CP046176_1_523 | -
rxn00704_c0: alpha-D-Glucose 1-phosphate 1,6-phosphomutase | Glucose-1-phosphate <-> D-glucose-6-phosphate | cytosol | 5.4.2.2 | CP046176_1_2775 | -
rxn01977_c0: alpha-D-Glucose 6-phosphate ketol-isomerase | D-glucose-6-phosphate <-> beta-D-Glucose 6-phosphate | cytosol | 5.3.1.9 | CP046176_1_3127 or CP046176_1_4494 or CP046176_1_523 | -
rxn12204_c0: alpha-D-glucose 1,6-phosphomutase | Glucose-1-phosphate <-> beta-D-Glucose 6-phosphate | cytosol | 5.4.2.2 | CP046176_1_2775 | -
rxn00778_c0: D-Ribose 1,5-phosphomutase | Ribose 1-phosphate <-> ribose-5-phosphate | cytosol | 5.4.2.2 | CP046176_1_2775 | -
rxn02379_c0: alpha-D-Hexose 1-phosphate 1,6-phosphomutase | alpha-D-Hexose 1-phosphate <-> alpha-D-Hexose 6-phosphate | cytosol | 5.4.2.2 | CP046176_1_2775 | -
rxn15081_c0: ATP:D-fructose 6-phosphotransferase | ATP + D-Fructose -> H+ + ADP + 6-O-phosphonato-beta-D-fructofuranose | cytosol | 2.7.1.1, 2.7.1.2 | CP046176_1_3440 | -
rxn15364_c0: alpha-D-Glucose 6-phosphate ketol-isomerase | 6-O-phosphonato-alpha-D-glucopyranose <-> 6-O-phosphonato-beta-D-fructofuranose | cytosol | 5.3.1.9 | CP046176_1_3127 or CP046176_1_4494 or CP046176_1_523 | -
rxn15115_c0: D-Ribose 1,5-phosphomutase | Ribose 1-phosphate <-> alpha-D-Ribose 5-phosphate | cytosol | 5.4.2.2 | CP046176_1_2775 | -
rxn15435_c0: ATP:D-fructose 6-phosphotransferase | ATP + FRUCTOSE -> H+ + ADP + 6-O-phosphonato-beta-D-fructofuranose | cytosol | 2.7.1.1, 2.7.1.2 | CP046176_1_3440 | -

Genes: CP046176_1_3440, CP046176_1_3127, CP046176_1_4494, CP046176_1_523, CP046176_1_2775